One subsystem of Lactobacillus plantarum strain XJ25 (Tjmoutinho/Lactobacillus), a genome-scale metabolic model of Lactiplantibacillus plantarum: 22 reactions and 42 genes.
The model file names no subsystems; reactions are grouped by the subsystem or pathway that their identifiers have in BiGG, VMH, KEGG or MetaCyc, so a group may be only a fragment of its pathway.

reaction | equation | compartment | EC | gene rule | PMID
ATP:oxaloacetate carboxy-lyase (transphosphorylating;phosphoenolpyruvate-forming) | ATP + Oxaloacetate -> ADP + CO2 + Phosphoenolpyruvate | cytosol | 4.1.1.49 | 1590_._290_._peg_._2715 | -
ITP:oxaloacetate carboxy-lyase (adding ITP; phosphoenolpyruvate-forming) | Oxaloacetate + ITP <-> CO2 + Phosphoenolpyruvate + IDP | cytosol | 4.1.1.32 | 1590_._290_._peg_._1127 | -
ATP:pyruvate 2-O-phosphotransferase | ATP + Pyruvate <-> ADP + Phosphoenolpyruvate + H+ | cytosol | 2.7.1.40 | 1590_._290_._peg_._1376 | -
2-phospho-D-glycerate hydro-lyase (phosphoenolpyruvate-forming) | 2-Phospho-D-glycerate <-> H2O + Phosphoenolpyruvate | cytosol | 4.2.1.11 | 1590_._290_._peg_._1396 or 1590_._290_._peg_._1726 or 1590_._290_._peg_._988 | -
Salicin 6-phosphate glucohydrolase | H2O + Salicin-6P -> beta-D-Glucose 6-phosphate + Saligenin | cytosol | 3.2.1.86 | (1590_._290_._peg_._1963 or 1590_._290_._peg_._2070 or 1590_._290_._peg_._2636 or 1590_._290_._peg_._2637 or 1590_._290_._peg_._2640 or 1590_._290_._peg_._2936 or 1590_._290_._peg_._2937 or 1590_._290_._peg_._444 or 1590_._290_._peg_._739) or (1590_._290_._peg_._1963 or 1590_._290_._peg_._2070 or 1590_._290_._peg_._2636 or 1590_._290_._peg_._2637 or 1590_._290_._peg_._2640 or 1590_._290_._peg_._2936 or 1590_._290_._peg_._2937 or 1590_._290_._peg_._444 or 1590_._290_._peg_._739) | -
beta-D-Glucose 6-phosphate ketol-isomerase | beta-D-Glucose 6-phosphate <-> D-fructose-6-phosphate | cytosol | 5.3.1.9 | 1590_._290_._peg_._2410 | -
ATP:beta-D-glucose 6-phosphotransferase | ATP + beta-D-Glucose <-> ADP + H+ + beta-D-Glucose 6-phosphate | cytosol | 2.7.1.1, 2.7.1.2 | 1590_._290_._peg_._1090 | -
alpha-D-Glucose 6-phosphate ketol-isomerase | D-glucose-6-phosphate <-> beta-D-Glucose 6-phosphate | cytosol | 5.1.3.15, 5.3.1.9 | 1590_._290_._peg_._2410 | -
D-Glyceraldehyde-3-phosphate:NAD+ oxidoreductase(phosphorylating) | NAD + Phosphate + Glyceraldehyde3-phosphate <-> NADH + H+ + 1,3-Bisphospho-D-glycerate | cytosol | 1.2.1.12, 1.2.1.59 | 1590_._290_._peg_._1729 | -
ATP:3-phospho-D-glycerate 1-phosphotransferase | ATP + 3-Phosphoglycerate <-> ADP + 1,3-Bisphospho-D-glycerate | cytosol | 2.7.2.3 | 1590_._290_._peg_._1728 | -
GTP:oxaloacetate carboxy-lyase (adding GTP;phosphoenolpyruvate-forming) | Oxaloacetate + GTP -> CO2 + GDP + Phosphoenolpyruvate | cytosol | 4.1.1.32 | 1590_._290_._peg_._1127 | -
(S)-Lactate:NAD+ oxidoreductase | NAD + L-Lactate <-> NADH + Pyruvate + H+ | cytosol | 1.1.1.27 | (1590_._290_._peg_._1466 or 1590_._290_._peg_._2469 or 1590_._290_._peg_._2993 or 1590_._290_._peg_._369 or 1590_._290_._peg_._516) or (1590_._290_._peg_._1466 or 1590_._290_._peg_._2469 or 1590_._290_._peg_._2993 or 1590_._290_._peg_._369 or 1590_._290_._peg_._516) | -
pyruvate:thiamin diphosphate acetaldehydetransferase (decarboxylating) | Pyruvate + TPP + H+ -> CO2 + 2-Hydroxyethyl-ThPP | cytosol | 1.2.4.1, 2.2.1.6, 4.1.1.1 | 1590_._290_._peg_._1541 or (1590_._290_._peg_._2273 and 1590_._290_._peg_._2274) | -
2-(alpha-Hydroxyethyl)thiamine diphosphate:lipoamide | Lipoamide + 2-Hydroxyethyl-ThPP <-> TPP + S-Acetyldihydrolipoamide | cytosol | 1.2.4.1 | 1590_._290_._peg_._2273 and 1590_._290_._peg_._2274 | -
acetyl-CoA:enzyme N6-(dihydrolipoyl)lysine S-acetyltransferase | Acetyl-CoA + Dihydrolipoamide <-> CoA + S-Acetyldihydrolipoamide | cytosol | 2.3.1.12 | 1590_._290_._peg_._2272 | -
D-glyceraldehyde-3-phosphate aldose-ketose-isomerase | Glyceraldehyde3-phosphate <-> Glycerone-phosphate | cytosol | 5.3.1.1 | 1590_._290_._peg_._1727 | -
Arbutin 6-phosphate glucohydrolase | H2O + Arbutin-6P -> Quinol + beta-D-Glucose 6-phosphate | cytosol | 3.2.1.86 | (1590_._290_._peg_._1963 or 1590_._290_._peg_._2070 or 1590_._290_._peg_._2636 or 1590_._290_._peg_._2637 or 1590_._290_._peg_._2640 or 1590_._290_._peg_._2936 or 1590_._290_._peg_._2937 or 1590_._290_._peg_._444 or 1590_._290_._peg_._739) or (1590_._290_._peg_._1963 or 1590_._290_._peg_._2070 or 1590_._290_._peg_._2636 or 1590_._290_._peg_._2637 or 1590_._290_._peg_._2640 or 1590_._290_._peg_._2936 or 1590_._290_._peg_._2937 or 1590_._290_._peg_._444 or 1590_._290_._peg_._739) | -
2-Phospho-D-glycerate 2,3-phosphomutase | 2-Phospho-D-glycerate <-> 3-Phosphoglycerate | cytosol | 5.4.2.1, 5.4.2.11, 5.4.2.12 | 1590_._290_._peg_._650 or 1590_._290_._peg_._802 | -
Ethanol:NAD+ oxidoreductase | NAD + Ethanol <-> NADH + H+ + Acetaldehyde | cytosol | 1.1.1.1, 1.1.1.71 | (1590_._290_._peg_._1174 or 1590_._290_._peg_._1838 or 1590_._290_._peg_._1998 or 1590_._290_._peg_._345 or 1590_._290_._peg_._37) or (1590_._290_._peg_._1174 or 1590_._290_._peg_._1838 or 1590_._290_._peg_._1998 or 1590_._290_._peg_._345 or 1590_._290_._peg_._37) | -
Acetaldehyde:NAD+ oxidoreductase | H2O + NAD + Acetaldehyde -> NADH + Acetate + 2 H+ | cytosol | 1.2.1.3, 1.2.1.5 | 1590_._290_._peg_._99 | -
alpha-D-Glucose 1-phosphate 1,6-phosphomutase | Glucose-1-phosphate <-> D-glucose-6-phosphate | cytosol | 5.4.2.2, 5.4.2.5 | 1590_._290_._peg_._1750 or (1590_._290_._peg_._114 or 1590_._290_._peg_._86) | -
D-glucose 1-epimerase | D-Glucose <-> beta-D-Glucose | cytosol | 5.1.3.3 | 1590_._290_._peg_._1695 or 1590_._290_._peg_._2658 | -

Genes: 1590_._290_._peg_._2715, 1590_._290_._peg_._2273, 1590_._290_._peg_._2274, 1590_._290_._peg_._1127, 1590_._290_._peg_._1376, 1590_._290_._peg_._1963, 1590_._290_._peg_._2070, 1590_._290_._peg_._2636, 1590_._290_._peg_._2637, 1590_._290_._peg_._2640, 1590_._290_._peg_._2936, 1590_._290_._peg_._2937, 1590_._290_._peg_._444, 1590_._290_._peg_._739, 1590_._290_._peg_._1729, 1590_._290_._peg_._99, 1590_._290_._peg_._2410, 1590_._290_._peg_._1466, 1590_._290_._peg_._2469, 1590_._290_._peg_._2993, 1590_._290_._peg_._369, 1590_._290_._peg_._516, 1590_._290_._peg_._1727, 1590_._290_._peg_._2272, 1590_._290_._peg_._1090, 1590_._290_._peg_._1728, 1590_._290_._peg_._650, 1590_._290_._peg_._802, 1590_._290_._peg_._1174, 1590_._290_._peg_._1838, 1590_._290_._peg_._1998, 1590_._290_._peg_._345, 1590_._290_._peg_._37, 1590_._290_._peg_._1541, 1590_._290_._peg_._1396, 1590_._290_._peg_._1726, 1590_._290_._peg_._988, 1590_._290_._peg_._1750, 1590_._290_._peg_._114, 1590_._290_._peg_._86, 1590_._290_._peg_._1695, 1590_._290_._peg_._2658

Subsystem: Glycolysis / Gluconeogenesis